KBase model GCF_000014525.1: Peptidoglycan biosynthesis
Organism: Lacticaseibacillus paracasei ATCC 334
7 reactions and 4 genes.
The model file names no subsystems; reactions are grouped by the subsystem or pathway that their identifiers have in BiGG, VMH, KEGG or MetaCyc, so a group may be only a fragment of its pathway.

1. Undecaprenyl-diphosphate phosphohydrolase (rxn03901_c0), EC 3.6.1.27
   H2O + Bactoprenyl diphosphate → Phosphate + 2 H+ + Undecaprenylphosphate  (cytosol)
   Genes: LSEI_0906

2. UDPMurAc(oyl-L-Ala-D-gamma-Glu-L-Lys-D-Ala-D-Ala):undecaprenyl-phosphate phospho-N-acetylmuramoyl-pentapeptide-transferase (rxn03903_c0), EC 2.7.8.13
   Undecaprenylphosphate + UDPMurAc(oyl-L-Ala-D-gamma-Glu-L-Lys-D-Ala-D-Ala) ⇌ UMP + MurAc(oyl-L-Ala-D-gamma-Glu-L-Lys-D-Ala-D-Ala)-diphospho- undecaprenol  (cytosol)
   Genes: LSEI_1270

3. UDP-N-acetylmuramoyl-L-alanyl-gamma-D-glutamyl-meso-2,6-diaminopimeloyl-D-alanyl-D-alanine:undecaprenyl-phosphate phospho-N-acetylmuramoyl-pentapeptide-transferase (rxn03904_c0), EC 2.7.8.13
   Undecaprenylphosphate + UDP-N-acetylmuramoyl-L-alanyl-D-glutamyl-6-carboxy-L-lysyl-D-alanyl- D-alanine ⇌ UMP + Undecaprenyl-diphospho-N-acetylmuramoyl-L-alanyl-D-glutamyl-meso-2-6-diaminopimeloyl-D-alanyl-D-alanine  (cytosol)
   Genes: LSEI_1270

4. UDP-N-acetyl-D-glucosamine:undecaprenyl-diphospho-N-acetylmuramoyl-L-alanyl-gamma-D-glutamyl-meso-2,6-diaminopimeloyl-D-alanyl-D-alanine 4-beta-N-acetylglucosaminlytransferase (rxn03408_c0), EC 2.4.1.227
   UDP-N-acetylglucosamine + Undecaprenyl-diphospho-N-acetylmuramoyl-L-alanyl-D-glutamyl-meso-2-6-diaminopimeloyl-D-alanyl-D-alanine ⇌ UDP + Undecaprenyl-diphospho-N-acetylmuramoyl--N-acetylglucosamine-L-ala-D-glu-meso-2-6-diaminopimeloyl-D-ala-D-ala  (cytosol)
   Genes: LSEI_1272

5. Undecaprenyl-diphospho-N-acetylmuramoyl-(N-acetylglucosamine)- (rxn03409_c0), EC 6.3.1.2
   ATP + NH3 + Undecaprenyl-diphospho-N-acetylmuramoyl--N-acetylglucosamine-L-ala-D-glu-meso-2-6-diaminopimeloyl-D-ala-D-ala → ADP + Phosphate + H+ + Undecaprenyl-diphospho-N-acetylmuramoyl-(N-acetylglucosamine)-L-alanyl-D-glutaminyl-meso-2,6-diaminopimeloyl-D-alanyl-D-alanine  (cytosol)
   Genes: LSEI_1652

6. UDP-N-acetyl-D-glucosamine:N-acetyl-alpha-D-muramyl(oyl-L-Ala-gamma-D-Glu-L-Lys-D-Ala-D-Ala)-diphosphoundecaprenol 4-beta-N-acetylglucosaminlytransferase (rxn03933_c0), EC 2.4.1.227
   UDP-N-acetylglucosamine + MurAc(oyl-L-Ala-D-gamma-Glu-L-Lys-D-Ala-D-Ala)-diphospho- undecaprenol ⇌ UDP + Undecaprenyl-diphospho-N-acetylmuramoyl-(N-acetylglucosamine)-L-alanyl-gamma-D-glutamyl-L-lysyl-D-alanyl-D-alanine  (cytosol)
   Genes: LSEI_1272

7. Undecaprenyl-diphospho-N-acetylmuramoyl-(N-acetylglucosamine)-L-alanyl-gamma-D-glutamyl-L-lysyl-D-alanyl-D-alanine:ammonia ligase (ADP-forming) (rxn03407_c0), EC 6.3.5.-
   ATP + NH3 + Undecaprenyl-diphospho-N-acetylmuramoyl-(N-acetylglucosamine)-L-alanyl-gamma-D-glutamyl-L-lysyl-D-alanyl-D-alanine → ADP + Phosphate + H+ + Undecaprenyl-diphospho-N-acetylmuramoyl-(N-acetylglucosamine)-L-alanyl-D-isoglutaminyl-L-lysyl-D-alanyl-D-alanine  (cytosol)
   Genes: LSEI_1652